Path2Models BMID000000142110: Vitamin B6 metabolism
Organism: Aggregatibacter actinomycetemcomitans D7S-1
13 reactions and 4 genes.
The model assigns no subsystems; reactions are grouped by the KEGG pathway of their KEGG reaction, so a group may be only a fragment of its pathway. Arrows are two-way because the pipeline did not curate directions.

1. Pyridoxamine-5'-phosphate:oxygen oxidoreductase (deaminating) (MNXR4532_i), EC 1.4.3.5
   H2O + pyridoxamine 5'-phosphate(1-) + dioxygen <-> NH4(+) + pyridoxal 5'-phosphate + hydrogen peroxide  (intracellular)
   Genes: D7S_01767

2. Pyridoxamine:oxygen oxidoreductase (deaminating) (MNXR14875_i), EC 1.4.3.5
   H2O + dioxygen + pyridoxaminium(1+) <-> NH4(+) + hydrogen peroxide + pyridoxal  (intracellular)
   Genes: D7S_01767

3. ATP:pyridoxal 5'-phosphotransferase (MNXR4538_i), EC 2.7.1.35
   H(+) + pyridoxal 5'-phosphate + ADP <-> ATP + pyridoxal  (intracellular)
   Genes: D7S_00476

4. Pyridoxine:oxygen oxidoreductase (deaminating) (MNXR4540_i), EC 1.1.3.12, 1.4.3.5
   dioxygen + pyridoxine <-> hydrogen peroxide + pyridoxal  (intracellular)
   Genes: D7S_01767

5. Pyridoxine:NADP+ 4-oxidoreductase (MNXR6914_i), EC 1.1.1.65
   H(+) + pyridoxal + NADPH <-> pyridoxine + NADP(+)  (intracellular)
   Genes: D7S_01767

6. ATP:pyridoxine 5'-phosphotransferase (MNXR4539_i), EC 2.7.1.-, 2.7.1.35
   H(+) + pyridoxine 5'-phosphate(2-) + ADP <-> ATP + pyridoxine  (intracellular)
   Genes: D7S_00476

7. pyridoxine-5'-phosphate phosphohydrolase (MNXR4141_i), EC 3.1.3.74
   H2O + pyridoxine 5'-phosphate(2-) <-> pyridoxine + phosphate  (intracellular)
   Genes: D7S_00476

8. pyridoxal-5'-phosphate phosphohydrolase (MNXR4543_i), EC 3.1.3.74
   pyridoxal + phosphate <-> pyridoxal 5'-phosphate + H2O  (intracellular)
   Genes: D7S_00476

9. Pyridoxine 5-phosphate:oxygen oxidoreductase (MNXR4138_i), EC 1.4.3.5
   dioxygen + pyridoxine 5'-phosphate(2-) <-> pyridoxal 5'-phosphate + hydrogen peroxide  (intracellular)
   Genes: D7S_01767

10. ATP:pyridoxal 5'-phosphotransferase (MNXR4534_i), EC 2.7.1.35
   H(+) + pyridoxamine 5'-phosphate(1-) + ADP <-> ATP + pyridoxaminium(1+)  (intracellular)
   Genes: D7S_00476

11. pyridoxamine-5'-phosphate phosphohydrolase (MNXR3064_i), EC 3.1.3.74
   H2O + pyridoxamine 5'-phosphate(1-) <-> pyridoxaminium(1+) + phosphate  (intracellular)
   Genes: D7S_00476

12. O-Phospho-4-hydroxy-L-threonine phospho-lyase (adding water) (MNXR239_i), EC 4.2.3.1
   H2O + 4-(phosphonooxy)-L-threonine <-> 4-hydroxy-L-threonine + phosphate  (intracellular)
   Genes: D7S_02001

13. O-Phospho-4-hydroxy-L-threonine:2-oxoglutarate aminotransferase (MNXR32039_i), EC 2.6.1.52
   2-oxoglutarate + 4-(phosphonooxy)-L-threonine <-> (R)-3-hydroxy-2-oxo-4-(phosphonatoooxy)butanoate + L-glutamate  (intracellular)
   Genes: D7S_00500

Genes: D7S_01767, D7S_00476, D7S_02001, D7S_00500